One subsystem of AGORA2 Streptococcus pneumoniae GA49542, a genome-scale metabolic model of Streptococcus pneumoniae GA49542, version 2.01: 7 reactions and 6 genes.

1. 5aizc decarboxylase, EC 4.1.1.21
   5-amino-1-(5-phospho-D-ribosyl)imidazole-4-carboxylate + H+ → 5-amino-1-(5-phospho-D-ribosyl)imidazole + CO2  (cytosol)
   Genes: (CN72_RS03575 and CN72_RS03570) or CN72_RS03575 or CN72_RS03570

2. Purine-Nucleoside Phosphorylase (Deoxyadenosine), EC 2.4.2.1
   2-deoxyadenosine + phosphate ⇌ 2-Deoxy-D-ribose 1-phosphate + Adenine  (cytosol)
   Genes: CN72_RS07030 or CN72_RS07045

3. Purine-Nucleoside Phosphorylase (Deoxyguanosine), EC 2.4.2.1, 2.4.2.4
   Deoxyguanosine + phosphate ⇌ 2-Deoxy-D-ribose 1-phosphate + Guanine  (cytosol)
   Genes: CN72_RS07045 or CN72_RS07030

4. Purine-Nucleoside Phosphorylase (Deoxyinosine), EC 2.4.2.1, 2.4.2.4
   Deoxyinosine + phosphate ⇌ 2-Deoxy-D-ribose 1-phosphate + Hypoxanthine  (cytosol)
   Genes: CN72_RS07030 or CN72_RS07045

5. Purine-Nucleoside Phosphorylase (Inosine), EC 2.4.2.1, 2.4.2.15
   Inosine + phosphate ⇌ Hypoxanthine + alpha-D-Ribose 1-phosphate  (cytosol)
   Genes: CN72_RS07030 or CN72_RS07045

6. Purine-Nucleoside Phosphorylase (Guanosine), EC 2.4.2.1, 2.4.2.15
   Guanosine + phosphate ⇌ Guanine + alpha-D-Ribose 1-phosphate  (cytosol)
   Genes: CN72_RS07045 or CN72_RS07030

7. xanthine phosphoribosyltransferase, EC 2.4.2.22, 2.4.2.8
   5-Phospho-alpha-D-ribose 1-diphosphate + Xanthine → Diphosphate + Xanthosine 5-phosphate  (cytosol)
   Genes: CN72_RS14255 or CN72_RS11935

Genes: CN72_RS03575, CN72_RS03570, CN72_RS07030, CN72_RS07045, CN72_RS14255, CN72_RS11935

Subsystem: Purine catabolism